One subsystem of SRR9275470.asm1 (Gibbons-Lab/2021_microbiome_course_data), a genome-scale metabolic model of an organism or community that the file does not name: 4 reactions and 1 gene.
The model file names no subsystems; reactions are grouped by the subsystem or pathway that their identifiers have in BiGG, VMH, KEGG or MetaCyc, so a group may be only a fragment of its pathway.

reaction | equation | compartment | EC | gene rule | PMID
Fatty acid biosynthesis (n-C14:1) | Dodecanoyl-ACP (n-C12:0ACP) + 2 H+ + Malonyl-[acyl-carrier protein] + Nicotinamide adenine dinucleotide phosphate - reduced → Acyl carrier protein + CO2 + H2O + Nicotinamide adenine dinucleotide phosphate + Cis-tetradec-7-enoyl-[acyl-carrier protein] (n-C14:1) | cytosol | - | - | -
B-ketoacyl synthetase (octadecanoate) | Acetyl-CoA + 23 H+ + 8 Malonyl CoA + 16 Nicotinamide adenine dinucleotide phosphate - reduced → 8 CO2 + 9 Coenzyme A + 7 H2O + 16 Nicotinamide adenine dinucleotide phosphate + Octadecanoate (n-C18:0) | cytosol | 2.3.1.41 | k141_98_43 | -
B-ketoacyl synthetase (n-C18:1) | Acetyl-CoA + 22 H+ + 8 Malonyl CoA + 15 Nicotinamide adenine dinucleotide phosphate - reduced → 8 CO2 + 9 Coenzyme A + 7 H2O + 15 Nicotinamide adenine dinucleotide phosphate + Octadecenoate (n-C18:1) | cytosol | - | k141_98_43 | -
B-ketoacyl synthetase (n-C16:1) | Acetyl-CoA + 19 H+ + 7 Malonyl CoA + 13 Nicotinamide adenine dinucleotide phosphate - reduced → 7 CO2 + 8 Coenzyme A + 6 H2O + Hexadecenoate (n-C16:1) + 13 Nicotinamide adenine dinucleotide phosphate | cytosol | - | k141_98_43 | -

Subsystem: Fatty acid synthesis